AGORA2 Escherichia coli 2730350, a genome-scale metabolic model of Escherichia coli 2730350: subsystems with one or two reactions

Toluene degradation
- (Hydroxymethylphenyl)succinyl-CoA + NAD+ <=> Benzoylsuccinyl-CoA + H+ + NADH in the cytosol. (3S)-3-Hydroxyacyl-CoA:NAD+ oxidoreductase, encoded by EC2730350_RS11915 or EC2730350_RS19810.
- 4-Methylmuconolactone <=> 3-Methylmuconolactone in the cytosol. 4-Carboxymethyl-4-methylbut-2-en-1,4-olide methylmutase, encoded by WP_001295318.1.

Carbon fixation pathways in prokaryotes
- 3-hydroxypropanoyl-CoA(4-) <=> H2O + acryloyl-CoA(4-) in the cytosol. 3-Hydroxypropionyl-CoA hydro-lyase, encoded by (EC2730350_RS19810 or WP_001392993.1 or EC2730350_RS11915) or (WP_001069467.1 or EC2730350_RS09475).

Glycine, serine and threonine metabolism
- 2-Aminobut-2-enoate + H2O <=> 2-Oxobutanoate + Ammonium in the cytosol. 2-Aminobut-2-enoate aminohydrolase (spontaneous), encoded by EC2730350_RS09815.

Atrazine degradation
- Biuret + H2O <=> Allophanate + Ammonium in the cytosol. biuret amidohydrolase, encoded by EC2730350_RS17135 or WP_000114984.1.
- Biuret + H2O + H+ <=> CO2 + Ammonium + Urea in the cytosol. Biuret amidohydrolase, encoded by WP_000114984.1 or EC2730350_RS17135.

Transport, extracellular
- Benzamide [extracellular space] <=> Benzamide [periplasm]. Benzamide diffusion extracellular to periplasm, no gene assigned.

C5-branched dibasic acid metabolism
- (3S)-Citryl-CoA <=> Acetyl-CoA + H+ + Oxaloacetate in the cytosol. (3S)-citryl-CoA oxaloacetate-lyase (acetyl-CoA-forming), encoded by WP_000478703.1 or EC2730350_RS05830.

Oxidative phosphorylation
- 2 Ferrocytochrome C + Hydrogen peroxide + 2 H+ => 2 Ferricytochrome c + 2 H2O in the cytosol. Cytochrome c peroxidase (EC 1.11.1.5), encoded by WP_001392785.1.
- H2O + Diphosphate => H+ + 2 phosphate in the cytosol. Inorganic Diphosphatase (EC 3.6.1.1), encoded by (WP_000055072.1 or EC2730350_RS22130) or WP_000917130.1.

Steroid metabolism
- 25(S)-trihydroxycoprostanoyl-CoA + NAD+ <=> 3a,7a-Dihydroxy-5b-24-oxocholestanoyl-CoA + H+ + NADH in the cytosol. 3alpha,7alpha,24-trihydroxy-5beta-cholestanoyl-CoA oxidoreductase (NAD), encoded by EC2730350_RS11915 or EC2730350_RS19810.
- 11-deoxycorticosterone <=> 20-Hydroxy-3-oxopregn-4-en-21-al in the cytosol. 11-Deoxycorticosterone ketol-isomerase, encoded by WP_000724150.1 or EC2730350_RS14195.

Biosynthesis of siderophore group nonribosomal peptides
- H2O + Isochorismate => 2,3-Dihydro-2,3-dihydroxybenzoate + Pyruvate in the cytosol. isochorismatase (EC 3.3.2.1), encoded by EC2730350_RS02840 or WP_001007142.1.
- 2,3-Dihydro-2,3-dihydroxybenzoate + NAD+ <=> 2,3-Dihydroxybenzoate + H+ + NADH in the cytosol. 2,3-dihydro-2,3-dihydroxybenzoate dehydrogenase (EC 1.3.1.28), encoded by EC2730350_RS02845.

Nicotine degradation
- 2,3-Dimethylmalate <=> Propionate + Pyruvate in the cytosol. 2,3-Dimethylmalate pyruvate-lyase, encoded by WP_000639996.1.

Primary amine metabolism
- FAD + H2O + trimethylamine => FADH2 + H+ + Trimethylamine N-oxide in the cytosol. NADH:trimethylamine-N-oxide oxidoreductase, irreversible, encoded by EC2730350_RS05175 or EC2730350_RS09585.
- 2 H+ + NADH + Trimethylamine N-oxide => H2O + NAD+ + trimethylamine in the cytosol. NADH:trimethylamine-N-oxide oxidorductase, irreversible, encoded by EC2730350_RS05175 or EC2730350_RS09585.

Diterpenoid biosynthesis
- 2-Oxoglutarate + Gibberellin A9 + O2 <=> CO2 + Gibberellin A4 + Succinate in the cytosol. (Gibberellin-9),2-oxoglutarate:oxygen oxidoreductase (3beta-hydroxylating), encoded by WP_000004024.1.
- 2-Oxoglutarate + Gibberellin 20 + O2 => CO2 + Gibberellin 1 + Succinate in the cytosol. (Gibberellin-20),2-oxoglutarate:oxygen oxidoreductase (3beta-hydroxylating), encoded by WP_000004024.1.

Heparan sulfate degradation
- H2O + Lactulose => D-Fructose + D-Galactose in the cytosol. B-galactosidase (Lactulose), encoded by 1116005.3.313_12.peg.

tRNA Charging
- L-Glutamyl-tRNA(Glu) + H+ + NADPH => L-Glutamate 1-semialdehyde + NADP+ + tRNA (Glu) in the cytosol. glutamyl-tRNA reductase (EC 1.2.1.70), encoded by EC2730350_RS06340 or WP_001391692.1.
- ATP + L-glutamate + tRNA (Glu) => AMP + L-Glutamyl-tRNA(Glu) + Diphosphate in the cytosol. Glutamyl-tRNA synthetase (EC 6.1.1.17), encoded by EC2730350_RS12160.

Glycosphingolipid metabolism
- gibberellin A1(1-) + H2O => GA2 + D-Galactose in the cytosol. Beta-Galactosidase (EC 3.2.1.23), encoded by WP_001391070.1 or EC2730350_RS01560.

Arachidonic acid metabolism
- 5(S)-HPETE(1-) + 2 Reduced glutathione => 5(S)-HETE + Oxidized glutathione + H2O in the cytosol. Glutathione Peroxidase (EC 1.11.1.9), encoded by WP_001154187.1 or EC2730350_RS08625.

Bile acid synthesis
- 3a,7a-Dihydroxy-5b-24-oxocholestanoyl-CoA + CoA => chenodeoxycholoyl coenzyme a + Propanoyl-CoA in the cytosol. Propanoyl Coenzyme A C-Acyltransferase cytosolic, encoded by WP_001391063.1 or EC2730350_RS01550.
- NAD+ + 5beta-cholestane-3alpha,7alpha,26-triol <=> H+ + NADH + 3alpha,7alpha-dihydroxy-5beta-cholestan-26-al in the cytosol. Alcohol Dehydrogenase Bile Acid Biosynthesis, encoded by EC2730350_RS18450 or WP_000855625.1 or EC2730350_RS06495 or WP_000737352.1 or EC2730350_RS07460 or EC2730350_RS22320 or EC2730350_RS01470.

Taurine and hypotaurine metabolism
- L-cysteate(1-) + H+ => CO2 + Taurine in the cytosol. 3-Sulfoalanine Carboxy-Lyase (EC 4.1.1.15, 4.1.1.29), encoded by WP_001295380.1 or WP_000671170.1 or EC2730350_RS22660 or WP_001701788.1.
- L-arginine + Taurine <=> Ornithine + Taurocyamine in the cytosol. L-arginine:taurine amidinotransferase, encoded by EC2730350_RS20470 or EC2730350_RS12450 or EC2730350_RS23185 or EC2730350_RS04205.

Histone phosphorylation
- Protein serine <=> [Protein]-D-serine in the cytosol. [Protein]-L-serine epimerase, encoded by WP_000201827.1 or EC2730350_RS20580.
- ATP + Protein histidine => ADP + H+ + Protein N-pros-phosphohistidine in the cytosol. ATP:protein-L-histidine N(pi)-phosphotransferase, encoded by EC2730350_RS11695 or EC2730350_RS16290 or WP_000095707.1.

Limonene and pinene degradation
- cis-2-Methyl-5-isopropylhexa-2,5-dienal + H2O + NAD+ <=> cis-2-Methyl-5-isopropylhexa-2,5-dienoic acid + 2 H+ + NADH in the cytosol. cis-2-Methyl-5-isopropylhexa-2,5-dienal dehydrogenase, encoded by WP_000799956.1 or WP_001289163.1 or EC2730350_RS17635.
- H2O + NAD+ + trans-2-Methyl-5-isopropylhexa-2,5-dienal <=> 2 H+ + NADH + trans-2-Methyl-5-isopropylhexa-2,5-dienoic acid in the cytosol. trans-2-Methyl-5-isopropylhexa-2,5-dienal dehydrogenase, encoded by EC2730350_RS17635 or WP_000799956.1 or WP_001289163.1.

Naphthalene degradation
- 2-Methylnaphthalene + Fumarate => Naphthyl-2-methyl-succinic acid in the cytosol. Spore photoproduct lyase (EC 4.1.99.-), encoded by WP_001076986.1.
- Naphthyl-2-methyl-succinic acid + Succinyl-CoA <=> Naphthyl-2-methyl-succinyl-CoA + Succinate in the cytosol. Acetyl-CoA:acetoacetyl-CoA transferase, alpha subunit (EC 2.8.3.8) (EC 2.8.3.-), encoded by (EC2730350_RS11335 or EC2730350_RS08535) and (EC2730350_RS11330 or EC2730350_RS08535).

D-Arginine and D-ornithine metabolism
- Ornithine <=> D-ornithinium(1+) in the cytosol. Ornithine racemase, encoded by EC2730350_RS11915 or EC2730350_RS19810.

Cyanoamino acid metabolism
- (Z)-Phenylacetaldehyde oxime <=> Benzyl cyanide + H2O in the cytosol. (Z)-phenylacetaldehyde-oxime hydro-lyase, encoded by EC2730350_RS06235 or WP_000197840.1 or WP_001392710.1 or EC2730350_RS21025.

CoA catabolism
- H2O + pantetheine => cysteaminium + (R)-Pantothenate in the cytosol. (R)-Pantetheine Amidohydrolase (EC 3.5.1.92), encoded by WP_000368506.1 or EC2730350_RS08800.
- N-[(R)-pantothenoyl]-L-cysteinate + ATP <=> N-((R)-4-Phosphopantothenoyl)-L-cysteine + ADP + H+ in the cytosol. ATP:Pantothenate 4-Phosphotransferase (EC 2.7.1.33), encoded by EC2730350_RS17355.

Lipoate metabolism
- ATP + Lipoate <=> lipoyl-AMP(1-) + Diphosphate in the cytosol. RE1944 (EC 2.3.1.65), encoded by EC2730350_RS23055 or EC2730350_RS23050.

Carbon fixation in photosynthetic organisms
- H2O + Sedoheptulose 1,7-bisphosphate => phosphate + Sedoheptulose 7-phosphate in the cytosol. Sedoheptulose 1,7-bisphosphate 1-phosphohydrolase, encoded by EC2730350_RS10315.

Isoquinoline alkaloid biosynthesis
- S-Adenosyl-L-methionine + Phospholipid olefinic fatty acid <=> S-Adenosyl-L-homocysteine + H+ + Phospholipid methylene fatty acid in the cytosol. S-Adenosyl-L-methionine:unsaturated-phospholipid methyltransferase, encoded by EC2730350_RS19755.

Selenoamino acid metabolism
- H2O + Se-Adenosylselenohomocysteine => Adenosine + Selenohomocysteine in the cytosol. Se-Adenosylselenohomocysteine Hydrolase (EC 3.3.1.1), encoded by WP_001007142.1.
- ATP + H2O + Selenide => AMP + phosphate + Selenophosphate in the cytosol. Selenophosphate Synthase (EC 2.7.9.3), encoded by EC2730350_RS08900 or (WP_000371934.1 or WP_001297658.1).